One subsystem of bin72.mdl (vicru93/Community-scale-metabolic-modelling-in-AD), a genome-scale metabolic model of an organism or community that the file does not name: 38 reactions and 28 genes.
The model file names no subsystems; reactions are grouped by the subsystem or pathway that their identifiers have in BiGG, VMH, KEGG or MetaCyc, so a group may be only a fragment of its pathway.

- (R)-3-Hydroxyoctanoyl-[acyl-carrier protein] <=> H2O + (2E)-Octenoyl-[acp] in the cytosol. (3R)-3-Hydroxybutanoyl-[acyl-carrier-protein] hydro-lyase (EC 2.3.1.86, 2.3.1.85, 4.2.1.61, 4.2.1.58, 4.2.1.59), encoded by bin72.fa_assembly.RAST.CDS.1656.
- NADH + H+ + (2E)-Octenoyl-[acp] => NAD + Octanoyl-ACP in the cytosol. Octanoyl-[acyl-carrier protein]:malonyl-CoA C-acyltransferase(decarboxylating, oxoacyl- and enoyl-reducing) (EC 2.3.1.86, 1.3.1.9), encoded by bin72.fa_assembly.RAST.CDS.1051_mRNA and bin72.fa_assembly.RAST.CDS.1051.
- H2O + Octanoyl-ACP => H+ + octanoate + ACP in the cytosol. fatty-acyl-ACP hydrolase (EC 3.1.2.14, 3.1.2.-), encoded by bin72.fa_assembly.RAST.CDS.2337 and bin72.fa_assembly.RAST.CDS.2337_mRNA.
- CoA + H+ + hexadecanoyl-acp <=> Palmitoyl-CoA + ACP in the cytosol. [Acyl-carrier-protein] acetyltransferase, encoded by bin72.fa_assembly.RAST.CDS.1152_mRNA and bin72.fa_assembly.RAST.CDS.1152.
- H+ + Malonyl-CoA + ACP <=> CoA + Malonyl-acyl-carrierprotein- in the cytosol. Malonyl-CoA:[acyl-carrier-protein] S-malonyltransferase (EC 2.3.1.86, 2.3.1.39, 2.3.1.85), encoded by bin72.fa_assembly.RAST.CDS.1152_mRNA and bin72.fa_assembly.RAST.CDS.666 and bin72.fa_assembly.RAST.CDS.1152 and bin72.fa_assembly.RAST.CDS.666_mRNA.
- Butyryl-ACP + Malonyl-acyl-carrierprotein- => CO2 + 3-Oxohexanoyl-[acp] + ACP in the cytosol. butyryl-[acyl-carrier protein]:malonyl-[acyl-carrier-protein] C-acyltransferase (decarboxylating) (EC 2.3.1.86, 2.3.1.85, 2.3.1.179, 2.3.1.180, 2.3.1.41), encoded by (bin72.fa_assembly.RAST.CDS.172_mRNA and bin72.fa_assembly.RAST.CDS.172 and bin72.fa_assembly.RAST.CDS.2287_mRNA and bin72.fa_assembly.RAST.CDS.2287) or (bin72.fa_assembly.RAST.CDS.665 and bin72.fa_assembly.RAST.CDS.665_mRNA).
- NADP + D-3-Hydroxyhexanoyl-[acp] <=> NADPH + 3-Oxohexanoyl-[acp] in the cytosol. (3R)-3-Hydroxyhexanoyl-[acyl-carrier-protein]:NADP+ oxidoreductase (EC 2.3.1.86, 1.1.1.100, 2.3.1.85), encoded by bin72.fa_assembly.RAST.CDS.2554.
- Acetyl-CoA + ACP <=> CoA + Acetyl-ACP in the cytosol. acetyl-CoA:[acyl-carrier-protein] S-acetyltransferase (EC 2.3.1.86, 2.3.1.38, 2.3.1.85, 2.3.1.179, 2.3.1.180), encoded by bin72.fa_assembly.RAST.CDS.666 and bin72.fa_assembly.RAST.CDS.666_mRNA.
- Malonyl-acyl-carrierprotein- + Acetyl-ACP => CO2 + Acetoacetyl-ACP + ACP in the cytosol. Acyl-[acyl-carrier-protein]:malonyl-[acyl-carrier-protein] C-acyltransferase (decarboxylating) (EC 2.3.1.86, 2.3.1.85, 2.3.1.179, 2.3.1.180, 2.3.1.41), encoded by (bin72.fa_assembly.RAST.CDS.172_mRNA and bin72.fa_assembly.RAST.CDS.172 and bin72.fa_assembly.RAST.CDS.2287_mRNA and bin72.fa_assembly.RAST.CDS.2287) or (bin72.fa_assembly.RAST.CDS.665 and bin72.fa_assembly.RAST.CDS.665_mRNA).
- NADP + (R)-3-Hydroxybutanoyl-[acyl-carrier protein] <=> NADPH + Acetoacetyl-ACP in the cytosol. (3R)-3-Hydroxybutanoyl-[acyl-carrier protein]:NADP+ oxidoreductase (EC 2.3.1.86, 1.1.1.100, 2.3.1.85), encoded by bin72.fa_assembly.RAST.CDS.2554.
- H+ + Hexanoyl-ACP + Malonyl-acyl-carrierprotein- => CO2 + 3-oxooctanoyl-acp + ACP in the cytosol. hexanoyl-[acyl-carrier protein]:malonyl-[acyl-carrier-protein] C-acyltransferase (decarboxylating) (EC 2.3.1.86, 2.3.1.85, 2.3.1.179, 2.3.1.180, 2.3.1.41), encoded by (bin72.fa_assembly.RAST.CDS.172_mRNA and bin72.fa_assembly.RAST.CDS.172 and bin72.fa_assembly.RAST.CDS.2287_mRNA and bin72.fa_assembly.RAST.CDS.2287) or (bin72.fa_assembly.RAST.CDS.665 and bin72.fa_assembly.RAST.CDS.665_mRNA).
- NADP + (R)-3-Hydroxyoctanoyl-[acyl-carrier protein] <=> NADPH + H+ + 3-oxooctanoyl-acp in the cytosol. (3R)-3-Hydroxyoctanoyl-[acyl-carrier-protein]:NADP+ oxidoreductase (EC 2.3.1.86, 1.1.1.100, 2.3.1.85), encoded by bin72.fa_assembly.RAST.CDS.2554.
- Acetyl-CoA + Malonyl-acyl-carrierprotein- => CoA + CO2 + Acetoacetyl-ACP in the cytosol. FabH (EC 2.3.1.180), encoded by bin72.fa_assembly.RAST.CDS.172 and bin72.fa_assembly.RAST.CDS.2287.
- Decanoyl-ACP + Malonyl-acyl-carrierprotein- => CO2 + 3-oxododecanoyl-acp + ACP in the cytosol. Decanoyl-[acyl-carrier protein]:malonyl-[acyl-carrier-protein] C-acyltransferase (decarboxylating) (EC 2.3.1.86, 2.3.1.85, 2.3.1.179, 2.3.1.180, 2.3.1.41), encoded by (bin72.fa_assembly.RAST.CDS.172_mRNA and bin72.fa_assembly.RAST.CDS.172 and bin72.fa_assembly.RAST.CDS.2287_mRNA and bin72.fa_assembly.RAST.CDS.2287) or (bin72.fa_assembly.RAST.CDS.665 and bin72.fa_assembly.RAST.CDS.665_mRNA).
- NADP + D-3-Hydroxydodecanoyl-[acp] <=> NADPH + 3-oxododecanoyl-acp in the cytosol. (3R)-3-Hydroxydodecanoyl-[acyl-carrier-protein]:NADP+ oxidoreductase (EC 2.3.1.86, 1.1.1.100, 2.3.1.85), encoded by bin72.fa_assembly.RAST.CDS.2554.
- Dodecanoyl-ACP + Malonyl-acyl-carrierprotein- => CO2 + 3-oxotetradecanoyl-acp + ACP in the cytosol. dodecanoyl-[acyl-carrier-protein]:malonyl-[acyl-carrier-protein] C-acyltransferase (decarboxylating) (EC 2.3.1.86, 2.3.1.85, 2.3.1.179, 2.3.1.180, 2.3.1.41), encoded by (bin72.fa_assembly.RAST.CDS.172_mRNA and bin72.fa_assembly.RAST.CDS.172 and bin72.fa_assembly.RAST.CDS.2287_mRNA and bin72.fa_assembly.RAST.CDS.2287) or (bin72.fa_assembly.RAST.CDS.665 and bin72.fa_assembly.RAST.CDS.665_mRNA).
- NADP + HMA <=> NADPH + 3-oxotetradecanoyl-acp in the cytosol. (3R)-3-Hydroxytetradecanoyl-[acyl-carrier-protein]:NADP+ oxidoreductase (EC 2.3.1.86, 1.1.1.100, 2.3.1.85), encoded by bin72.fa_assembly.RAST.CDS.2554.
- Myristoyl-ACP + Malonyl-acyl-carrierprotein- => CO2 + 3-oxohexadecanoyl-acp + ACP in the cytosol. Tetradecanoyl-[acyl-carrier protein]:malonyl-[acyl-carrier-protein] C-acyltransferase (decarboxylating) (EC 2.3.1.86, 2.3.1.85, 2.3.1.179, 2.3.1.180, 2.3.1.41), encoded by (bin72.fa_assembly.RAST.CDS.172_mRNA and bin72.fa_assembly.RAST.CDS.172 and bin72.fa_assembly.RAST.CDS.2287_mRNA and bin72.fa_assembly.RAST.CDS.2287) or (bin72.fa_assembly.RAST.CDS.665 and bin72.fa_assembly.RAST.CDS.665_mRNA).
- NADP + R-3-hydroxypalmitoyl-acyl-carrierprotein- <=> NADPH + 3-oxohexadecanoyl-acp in the cytosol. (3R)-3-Hydroxypalmitoyl-[acyl-carrier-protein]:NADP+ oxidoreductase (EC 2.3.1.86, 1.1.1.100, 2.3.1.85), encoded by bin72.fa_assembly.RAST.CDS.2554.
- Octanoyl-ACP + Malonyl-acyl-carrierprotein- => CO2 + 3-oxodecanoyl-acp + ACP in the cytosol. Octanoyl-[acyl-carrier protein]:malonyl-[acyl-carrier-protein] C-acyltransferase (decarboxylating) (EC 2.3.1.86, 2.3.1.85, 2.3.1.179, 2.3.1.180, 2.3.1.41), encoded by (bin72.fa_assembly.RAST.CDS.172_mRNA and bin72.fa_assembly.RAST.CDS.172 and bin72.fa_assembly.RAST.CDS.2287_mRNA and bin72.fa_assembly.RAST.CDS.2287) or (bin72.fa_assembly.RAST.CDS.665 and bin72.fa_assembly.RAST.CDS.665_mRNA).
- NADP + (R)-3-Hydroxydecanoyl-[acyl-carrier protein] <=> NADPH + H+ + 3-oxodecanoyl-acp in the cytosol. (3R)-3-Hydroxydecanoyl-[acyl-carrier-protein]:NADP+ oxidoreductase (EC 2.3.1.86, 1.1.1.100, 2.3.1.85), encoded by bin72.fa_assembly.RAST.CDS.2554.
- (R)-3-Hydroxybutanoyl-[acyl-carrier protein] <=> H2O + But-2-enoyl-[acyl-carrier protein] in the cytosol. (3R)-3-Hydroxybutanoyl-[acyl-carrier-protein] hydro-lyase (EC 4.2.1.58), encoded by bin72.fa_assembly.RAST.CDS.1656.
- NADH + 2 H+ + But-2-enoyl-[acyl-carrier protein] => NAD + Butyryl-ACP in the cytosol. Butyryl-[acyl-carrier protein]:malonyl-CoA C-acyltransferase(decarboxylating, oxoacyl- and enoyl-reducing) (EC 2.3.1.86, 1.3.1.9), encoded by bin72.fa_assembly.RAST.CDS.1051_mRNA and bin72.fa_assembly.RAST.CDS.1051.
- HMA <=> H2O + (2E)-Tetradecenoyl-[acp] in the cytosol. (3R)-3-Hydroxypalmitoyl-[acyl-carrier-protein] hydro-lyase (EC 4.2.1.61, 2.3.1.86, 4.2.1.59, 2.3.1.85), encoded by bin72.fa_assembly.RAST.CDS.1656.
- NADH + 2 H+ + (2E)-Tetradecenoyl-[acp] => NAD + Myristoyl-ACP in the cytosol. Tetradecanoyl-[acyl-carrier protein]:malonyl-CoA C-acyltransferase(decarboxylating, oxoacyl- and enoyl-reducing) (EC 2.3.1.86, 1.3.1.9), encoded by bin72.fa_assembly.RAST.CDS.1051_mRNA and bin72.fa_assembly.RAST.CDS.1051.
- D-3-Hydroxyhexanoyl-[acp] <=> H2O + (2E)-Hexenoyl-[acp] in the cytosol. (3R)-3-Hydroxybutanoyl-[acyl-carrier-protein] hydro-lyase (EC 2.3.1.86, 4.2.1.58, 4.2.1.59, 2.3.1.85), encoded by bin72.fa_assembly.RAST.CDS.1656.
- NADH + H+ + (2E)-Hexenoyl-[acp] => NAD + Hexanoyl-ACP in the cytosol. Hexanoyl-[acyl-carrier protein]:malonyl-CoA C-acyltransferase(decarboxylating, oxoacyl- and enoyl-reducing) (EC 2.3.1.86, 1.3.1.9), encoded by bin72.fa_assembly.RAST.CDS.1051_mRNA and bin72.fa_assembly.RAST.CDS.1051.
- D-3-Hydroxydodecanoyl-[acp] <=> H2O + (2E)-Dodecenoyl-[acp] in the cytosol. (3R)-3-Hydroxybutanoyl-[acyl-carrier-protein] hydro-lyase (EC 2.3.1.86, 2.3.1.85, 4.2.1.61, 4.2.1.58, 4.2.1.59, 4.2.1.60), encoded by bin72.fa_assembly.RAST.CDS.1656.
- NADH + 2 H+ + (2E)-Dodecenoyl-[acp] => NAD + Dodecanoyl-ACP in the cytosol. Dodecanoyl-[acyl-carrier protein]:malonyl-CoA C-acyltransferase(decarboxylating, oxoacyl- and enoyl-reducing) (EC 2.3.1.86, 1.3.1.9), encoded by bin72.fa_assembly.RAST.CDS.1051_mRNA and bin72.fa_assembly.RAST.CDS.1051.
- H2O + Dodecanoyl-ACP => H+ + ddca + ACP in the cytosol. Dodecanoyl-[acyl-carrier-protein] hydrolase (EC 3.1.2.14, 3.1.2.21), encoded by bin72.fa_assembly.RAST.CDS.2337 and bin72.fa_assembly.RAST.CDS.2337_mRNA.
- ATP + Acetyl-CoA + H2CO3 => ADP + Phosphate + H+ + Malonyl-CoA in the cytosol. Acetyl-CoA:carbon-dioxide ligase (ADP-forming) (EC 6.4.1.2), encoded by (bin72.fa_assembly.RAST.CDS.2732 and bin72.fa_assembly.RAST.CDS.708) or (bin72.fa_assembly.RAST.CDS.2732 and bin72.fa_assembly.RAST.CDS.708).
- R-3-hydroxypalmitoyl-acyl-carrierprotein- <=> H2O + (2E)-Hexadecenoyl-[acp] in the cytosol. (3R)-3-Hydroxypalmitoyl-[acyl-carrier-protein] hydro-lyase (EC 4.2.1.61, 2.3.1.86, 2.3.1.85), encoded by bin72.fa_assembly.RAST.CDS.1656.
- NADH + H+ + (2E)-Hexadecenoyl-[acp] => NAD + hexadecanoyl-acp in the cytosol. Hexadecanoyl-[acyl-carrier protein]:malonyl-CoA C-acyltransferase(decarboxylating, oxoacyl- and enoyl-reducing) (EC 2.3.1.86, 1.3.1.9), encoded by bin72.fa_assembly.RAST.CDS.1051_mRNA and bin72.fa_assembly.RAST.CDS.1051.
- H2O + hexadecanoyl-acp => Palmitate + ACP in the cytosol. Oleoyl-[acyl-carrier-protein] hydrolase (EC 3.1.2.14, 2.3.1.85), encoded by bin72.fa_assembly.RAST.CDS.2337 and bin72.fa_assembly.RAST.CDS.2337_mRNA.
- ATP + CoA + Palmitate => PPi + AMP + H+ + Palmitoyl-CoA in the cytosol. Palmitate:CoA ligase (AMP-forming) (EC 6.2.1.3), encoded by bin72.fa_assembly.RAST.CDS.812 and bin72.fa_assembly.RAST.CDS.2120 and bin72.fa_assembly.RAST.CDS.531_mRNA and bin72.fa_assembly.RAST.CDS.2120_mRNA and bin72.fa_assembly.RAST.CDS.1116_mRNA and bin72.fa_assembly.RAST.CDS.812_mRNA and bin72.fa_assembly.RAST.CDS.531 and bin72.fa_assembly.RAST.CDS.1116 and bin72.fa_assembly.RAST.CDS.2553_mRNA and bin72.fa_assembly.RAST.CDS.2553.
- (R)-3-Hydroxydecanoyl-[acyl-carrier protein] <=> H2O + H+ + (2E)-Decenoyl-[acp] in the cytosol. (3R)-3-Hydroxybutanoyl-[acyl-carrier-protein] hydro-lyase (EC 2.3.1.86, 2.3.1.85, 4.2.1.61, 4.2.1.58, 4.2.1.60), encoded by bin72.fa_assembly.RAST.CDS.1656.
- NADH + 2 H+ + (2E)-Decenoyl-[acp] => NAD + Decanoyl-ACP in the cytosol. Decanoyl-[acyl-carrier protein]:malonyl-CoA C-acyltransferase(decarboxylating, oxoacyl- and enoyl-reducing) (EC 2.3.1.86, 1.3.1.9), encoded by bin72.fa_assembly.RAST.CDS.1051_mRNA and bin72.fa_assembly.RAST.CDS.1051.
- H2O + Decanoyl-ACP => H+ + Decanoate + ACP in the cytosol. fatty-acyl-ACP hydrolase (EC 3.1.2.14, 3.1.2.-), encoded by bin72.fa_assembly.RAST.CDS.2337 and bin72.fa_assembly.RAST.CDS.2337_mRNA.

Subsystem: Fatty acid biosynthesis